518.0 (lanl/friendlyNets): Transport
Organism: Bordetella bronchiseptica
105 reactions and 274 genes.
The model file names no subsystems; reactions are grouped by the subsystem or pathway that their identifiers have in BiGG, VMH, KEGG or MetaCyc, so a group may be only a fragment of its pathway.

- H+ [extracellular space] + Fumarate [extracellular space] ⇌ Fumarate [cytosol] + H+ [cytosol]. Transport of dicarboxylates, extracellular (EC 2.A.56.-.-), encoded by QIY01528.1 or QIY01362.1 or QIY01802.1 or QIX99890.1 or QIY02419.1 or QIY01977.1 or QIY02868.1 or QIY02249.1 or QIX98738.1 or QIY02309.1 or QIX99998.1 or QIX99064.1.
- Urea [extracellular space] ⇌ Urea [cytosol]. Urea transport via facilitate diffusion, encoded by QIY02143.1.
- H2 [cytosol] + Ubiquinone-8 [cytosol] + 2 H+ [cytosol] → Ubiquinol-8 [cytosol] + 2 H+ [extracellular space]. hydrogenase (ubiquinone-8: 2 protons) (periplasm) (EC 1.18.99.1), encoded by QIX99946.1 or QIY03166.1 or QIY00401.1.
- Succinate [extracellular space] + H+ [extracellular space] ⇌ Succinate [cytosol] + H+ [cytosol]. Transport of succinate, extracellular (EC 2.A.56.-.-), encoded by QIY01528.1 or QIY01362.1 or QIY01802.1 or QIX99890.1 or QIY02419.1 or QIY01977.1 or QIY02868.1 or QIY02249.1 or QIX98738.1 or QIY02309.1 or QIX99998.1 or QIX99064.1.
- L-methionine R-oxide [extracellular space] + H2O [cytosol] + ATP [cytosol] → L-methionine R-oxide [cytosol] + ADP [cytosol] + Phosphate [cytosol] + H+ [cytosol]. L-methionine R-oxide transport via ABC system, encoded by QIY01185.1 and QIY00090.1 and (QIY02994.1 or QIY00089.1 or QIY00422.1 or QIY01255.1).
- Pb [cytosol] + H2O [cytosol] + ATP [cytosol] → Pb [extracellular space] + ADP [cytosol] + Phosphate [cytosol] + H+ [cytosol]. Lead (Pb+2) ABC transporter, encoded by QIX98883.1 or QIY03158.1.
- PPi [cytosol] + H+ [cytosol] → PPi [extracellular space] + H+ [extracellular space]. phosphate ABC transporter permease protein, encoded by QIY02134.1.
- Phosphoenolpyruvate [cytosol] + Salicin [extracellular space] ⇌ Salicin-6P [cytosol] + Pyruvate [cytosol]. salicin transport via PEP:Pyr PTS, encoded by QIY03047.1.
- GLUM [extracellular space] + Phosphoenolpyruvate [cytosol] ⇌ D-Glucosamine phosphate [cytosol] + Pyruvate [cytosol]. D-glucosamine transport via PEP:Pyr PTS, encoded by QIY03047.1.
- D-Fructose [extracellular space] + Phosphoenolpyruvate [cytosol] ⇌ D-fructose-1-phosphate [cytosol] + Pyruvate [cytosol]. D-fructose transport via PEP:Pyr PTS, encoded by QIY03047.1.
- D-Mannitol [extracellular space] + Phosphoenolpyruvate [cytosol] ⇌ D-mannitol-1-phosphate [cytosol] + Pyruvate [cytosol]. mannitol transport via PEP:Pyr PTS, encoded by QIY03047.1.
- Maltose [extracellular space] + Phosphoenolpyruvate [cytosol] ⇌ maltose-6-phosphate [cytosol] + Pyruvate [cytosol]. maltose transport via PEP:Pyr PTS, encoded by QIY03047.1.
- Sucrose [extracellular space] + Phosphoenolpyruvate [cytosol] ⇌ 6-Phosphosucrose [cytosol] + Pyruvate [cytosol]. sucrose transport via PEP:Pyr PTS, encoded by QIY03047.1.
- Dulcose [extracellular space] + Phosphoenolpyruvate [cytosol] ⇌ Galactitol 1-phosphate [cytosol] + Pyruvate [cytosol]. Galactitol transport via PEP:Pyr PTS, encoded by QIY03047.1.
- N-Acetyl-D-glucosamine [extracellular space] + Phosphoenolpyruvate [cytosol] ⇌ N-Acetyl-D-glucosamine 6-phosphate [cytosol] + Pyruvate [cytosol]. N-Acetyl-D-glucosamine transport via PEP:Pyr PTS, encoded by QIY03047.1.
- Ursin [extracellular space] + Phosphoenolpyruvate [cytosol] ⇌ Arbutin-6P [cytosol] + Pyruvate [cytosol]. arbutin transport via PEP:Pyr PTS, encoded by QIY03047.1.
- Sorbitol [extracellular space] + Phosphoenolpyruvate [cytosol] ⇌ Sorbitol 6-phosphate [cytosol] + Pyruvate [cytosol]. D-sorbitol transport via PEP:Pyr PTS (periplasm), encoded by QIY03047.1.
- D-Mannose [extracellular space] + Phosphoenolpyruvate [cytosol] ⇌ D-mannose-6-phosphate [cytosol] + Pyruvate [cytosol]. D-mannose transport via PEP:Pyr PTS, encoded by QIY03047.1.
- D-Glucose [extracellular space] + Phosphoenolpyruvate [cytosol] ⇌ D-glucose-6-phosphate [cytosol] + Pyruvate [cytosol]. D-glucose transport via PEP:Pyr PTS, encoded by QIY03047.1 or QIX99150.1 or QIX99149.1.
- TRHL [extracellular space] + Phosphoenolpyruvate [cytosol] ⇌ Trehalose 6-phosphate [cytosol] + Pyruvate [cytosol]. trehalose transport via PEP:Pyr PTS, encoded by QIY03047.1.
- Cd2+ [cytosol] + H2O [cytosol] + ATP [cytosol] → Cd2+ [extracellular space] + ADP [cytosol] + Phosphate [cytosol] + H+ [cytosol]. Cadmium-translocating P-type ATPase (EC 3.6.3.3, 3.6.3.46, 3.A.3.-.-), encoded by QIX98883.1 or QIY03158.1.
- Cbl [extracellular space] + H2O [cytosol] + ATP [cytosol] → Cbl [cytosol] + ADP [cytosol] + Phosphate [cytosol] + H+ [cytosol]. Cob(1)alamin transport via ABC system (periplasm) (EC 3.6.3.33), encoded by QIY00360.1 or QIY00359.1 or QIY02037.1.
- Glycerol-3-phosphate [extracellular space] + H2O [cytosol] + ATP [cytosol] → ADP [cytosol] + Phosphate [cytosol] + H+ [cytosol] + Glycerol-3-phosphate [cytosol]. ATP phosphohydrolase (glycerol-3-phosphate-importing) (EC 3.6.3.20, 7.6.2.j), encoded by QIY02978.1 or QIY00801.1 or QIY02975.1 or QIY02976.1 or QIY02977.1.
- H2O [cytosol] → H2O [extracellular space]. H2Ot5, encoded by QIX99156.1.
- L-Glutamate [extracellular space] + Na+ [extracellular space] ⇌ Na+ [cytosol] + L-Glutamate [cytosol]. Na+/glutamate symport, encoded by QIY00186.1.
- Ubiquinone-8 [extracellular space] + H2O [cytosol] + D-Glucose [cytosol] → GLCN [cytosol] + Ubiquinol-8 [extracellular space] + H+ [cytosol]. Glucose dehydrogenase (ubiquinone-8 as acceptor) (periplasm), encoded by QIY02988.1.
- Ca2+ [cytosol] + H+ [extracellular space] ⇌ Ca2+ [extracellular space] + H+ [cytosol]. calcium transport in/out via proton antiporter (EC 2.A.19.-.-), encoded by QIY01590.1.
- NADH [cytosol] + NADP [cytosol] + 2 H+ [extracellular space] ⇌ NAD [cytosol] + NADPH [cytosol] + 2 H+ [cytosol]. NAD(P) transhydrogenase (periplasm) (EC 1.6.1.1), encoded by QIX99346.1 or QIX99348.1 or QIX99347.1.
- L-Leucine [extracellular space] + H2O [cytosol] + ATP [cytosol] → L-Leucine [cytosol] + ADP [cytosol] + Phosphate [cytosol] + H+ [cytosol]. nonpolar-amino-acid-transporting ATPase (EC 3.6.3.22), encoded by QIY00592.1 or QIY01564.1 or QIY01566.1 or QIY02982.1 or QIY01891.1 or QIX99268.1 or QIY01228.1 or QIY00472.1 or QIY01894.1 or QIY02985.1 or QIX99265.1 or QIY01226.1 or QIX99267.1 or QIY01892.1 or QIY02983.1 or QIX99266.1 or QIY01893.1 or QIY02984.1 or QIY01227.1 or QIY01565.1 or QIY00590.1 or QIY02981.1 or QIY02974.1 or QIY00473.1 or QIY03043.1 or QIY00207.1 or QIY02240.1 or QIY03132.1 or QIY02447.1 or QIY02327.1 or QIX98658.1 or QIY00321.1 or QIY02278.1 or QIY01420.1 or QIY01088.1 or QIX99711.1 or QIY01259.1 or QIY02223.1 or QIY00322.1 or QIY01092.1 or QIX98659.1 or QIX99083.1 or QIX99712.1 or QIY02224.1 or QIY02279.1 or QIY00471.1 or QIY00207.1 or QIY01260.1 or QIY01390.1 or QIY02446.1 or QIY01419.1 or QIY02326.1 or QIY00591.1 or QIY02239.1.
- NH3 [extracellular space] ⇌ NH3 [cytosol]. Ammonia transport via diffusion, encoded by QIX99262.1.
- Ni2+ [extracellular space] + H2O [cytosol] + ATP [cytosol] → Ni2+ [cytosol] + ADP [cytosol] + Phosphate [cytosol] + H+ [cytosol]. nickel transport via ABC system (EC 3.6.3.24, 7.2.2.i), encoded by QIY00778.1 or QIY00048.1 or QIY02709.1 or QIX99407.1 or QIY00622.1 or QIY00867.1 or QIY01634.1 or QIY00495.1 or QIY01757.1 or QIY02486.1 or QIY03038.1 or QIX98868.1 or QIX99959.1 or QIY01687.1 or QIX99406.1 or QIY00049.1 or QIY00494.1 or QIY02485.1 or QIY00621.1 or QIX99008.1 or QIX99960.1 or QIY01686.1 or QIX98869.1 or QIY01756.1 or QIY01635.1 or QIY02708.1 or QIY00777.1 or QIY00868.1 or QIX99957.1 or QIY02710.1 or QIX99958.1 or QIY00866.1 or QIY01688.1 or QIY00623.1 or QIY02487.1 or QIY01755.1 or QIX98867.1 or QIY00497.1 or QIY00779.1 or QIY01633.1 or QIY00865.1 or QIY00047.1 or QIY00496.1 or QIX99007.1 or QIX99408.1.
- hexanesulfonate [extracellular space] + H2O [cytosol] + ATP [cytosol] → hexanesulfonate [cytosol] + ADP [cytosol] + Phosphate [cytosol] + H+ [cytosol]. hexanesulfonate transport via ABC system, encoded by QIY01813.1.
- K+ [extracellular space] + H+ [extracellular space] ⇌ K+ [cytosol] + H+ [cytosol]. potassium irreversible transport via proton symporter (EC 2.A.37.-.-), encoded by QIY01126.1 or QIY01127.1 or QIX99307.1.
- Phosphate [extracellular space] + H2O [cytosol] + ATP [cytosol] → ADP [cytosol] + 2 Phosphate [cytosol] + H+ [cytosol]. phosphate-transporting ATPase (EC 3.6.3.27, 3.A.1.7.-, 7.3.2.1), encoded by QIY01003.1 or QIY01004.1 or QIY02205.1 or QIY02203.1 or QIY02204.1 or QIY02206.1.
- L-Methionine [extracellular space] + H2O [cytosol] + ATP [cytosol] → ADP [cytosol] + Phosphate [cytosol] + L-Methionine [cytosol] + H+ [cytosol]. nonpolar-amino-acid-transporting ATPase (EC 3.6.3.22), encoded by QIY00091.1 or (QIY01185.1 and QIY00090.1 and (QIY02994.1 or QIY00089.1 or QIY00422.1 or QIY01255.1)).
- 0.5 O2 [cytosol] + 2.5 H+ [cytosol] + Ubiquinol-8 [cytosol] → H2O [cytosol] + 2.5 H+ [extracellular space] + Ubiquinone-8 [cytosol]. cytochrome oxidase bo3 (ubiquinol-8: 2.5 protons), encoded by QIY02028.1 or QIY02050.1 or ((QIY00400.1 or QIX99945.1 or QIY01986.1) and (QIX99946.1 or QIY03166.1 or QIY00401.1)) or QIX99603.1 or QIY02048.1 or QIY02030.1 or QIY02027.1 or QIY02051.1 or (QIY00751.1 and QIY00752.1) or QIY02029.1 or QIY02049.1.
- Zn2+ [extracellular space] + H2O [cytosol] + ATP [cytosol] → Zn2+ [cytosol] + ADP [cytosol] + Phosphate [cytosol] + H+ [cytosol]. zinc transport via ABC system (EC 3.A.1.15.-, 7.2.2.s), encoded by QIY01049.1 or QIY01051.1 or QIY01050.1.
- Palmitate [extracellular space] + H+ [extracellular space] ⇌ H+ [cytosol] + Palmitate [cytosol]. Hexadecanoate transport via proton symport, encoded by QIY02465.1.
- ethanesulfonate [extracellular space] + H2O [cytosol] + ATP [cytosol] → ethanesulfonate [cytosol] + ADP [cytosol] + Phosphate [cytosol] + H+ [cytosol]. ethanesulfonate transport via ABC system, encoded by QIY01813.1.
- Taurine [extracellular space] + H2O [cytosol] + ATP [cytosol] → Taurine [cytosol] + ADP [cytosol] + Phosphate [cytosol] + H+ [cytosol]. ATP phosphohydrolase (taurine-importing) (EC 3.6.3.36, 3.A.1.17.-), encoded by QIY00862.1 or QIY00861.1 or QIY00860.1 or QIY01813.1.
- Spermidine [extracellular space] + H2O [cytosol] + ATP [cytosol] → Spermidine [cytosol] + ADP [cytosol] + Phosphate [cytosol] + H+ [cytosol]. spermidine transport via ABC system (EC 3.6.3.31), encoded by (QIX99454.1 and QIX99453.1 and QIX99455.1) or QIY00667.1.
- D-Methionine [extracellular space] + H2O [cytosol] + ATP [cytosol] → D-Methionine [cytosol] + ADP [cytosol] + Phosphate [cytosol] + H+ [cytosol]. D-methionine transport via ABC system (EC 7.4.2.j), encoded by QIY01185.1 and QIY00090.1 and (QIY02994.1 or QIY00089.1 or QIY00422.1 or QIY01255.1).
- Formate [cytosol] + 3 H+ [cytosol] + Ubiquinone-8 [cytosol] → CO2 [cytosol] + 2 H+ [extracellular space] + Ubiquinol-8 [cytosol]. formate dehydrogenase (quinone-8: 2 protons) (EC 1.2.2.1), encoded by QIX99176.1.
- Putrescine [extracellular space] + H2O [cytosol] + ATP [cytosol] → ADP [cytosol] + Phosphate [cytosol] + H+ [cytosol] + Putrescine [cytosol]. putrescine transport via ABC system (EC 3.6.3.31), encoded by (QIX99454.1 and QIX99453.1 and QIX99455.1) or QIY00667.1 or QIX99456.1.
- NADH [cytosol] + 4.5 H+ [cytosol] + Ubiquinone-8 [cytosol] ⇌ NAD [cytosol] + 3.5 H+ [extracellular space] + Ubiquinol-8 [cytosol]. NADH dehydrogenase (ubiquinone-8 & 3.5 protons) (EC 1.6.5.3), encoded by QIY03076.1 and QIX99745.1 and QIX99756.1 and QIX99750.1 and QIX99754.1 and QIX99752.1 and QIX99755.1 and QIX99748.1 and QIX99747.1 and QIX99744.1 and QIX99749.1 and QIX99753.1 and QIX99746.1 and QIX99751.1.
- Heme [extracellular space] + H2O [cytosol] + ATP [cytosol] → ADP [cytosol] + Phosphate [cytosol] + Heme [cytosol] + H+ [cytosol]. Heme transport via ABC system, encoded by QIX98616.1 or QIX98618.1 or QIX98615.1 or QIX98617.1.
- L-Aspartate [extracellular space] + H2O [cytosol] + ATP [cytosol] → ADP [cytosol] + Phosphate [cytosol] + L-Aspartate [cytosol] + H+ [cytosol]. ATP phosphohydrolase (polar-amino-acid-importing) (EC 3.6.3.21), encoded by QIY01189.1 or QIY00449.1 or QIY00452.1 or QIY01192.1 or QIY00450.1 or QIY01190.1 or QIY01191.1 or QIY00451.1.
- H2O [cytosol] + ATP [cytosol] + K+ [extracellular space] → ADP [cytosol] + Phosphate [cytosol] + H+ [cytosol] + K+ [cytosol]. K(+)-importing ATPase (EC 3.6.3.10, 3.6.3.12, 7.2.2.d), encoded by QIX99838.1 or QIX99837.1 or QIX99836.1.
- H2O [cytosol] + ATP [cytosol] + Maltose [extracellular space] → ADP [cytosol] + Phosphate [cytosol] + H+ [cytosol] + Maltose [cytosol]. Maltose-ABC transport (EC 3.6.3.18, 3.6.3.19, 3.A.1.1.-), encoded by QIY00666.1 or QIY00797.1 or QIY00803.1 or QIY00080.1 or QIX98700.1 or QIY00796.1 or QIY02427.1 or QIY00666.1 or QIX98699.1 or QIY00802.1.
- Acetoacetate [extracellular space] + H+ [extracellular space] ⇌ H+ [cytosol] + Acetoacetate [cytosol]. acetoacetate transport via proton symport, encoded by QIY01326.1 or QIY01277.1 or QIY00188.1.
- Butyrate [extracellular space] + H+ [extracellular space] ⇌ Butyrate [cytosol] + H+ [cytosol]. Butyrate transport via proton symport, reversible, encoded by QIY01326.1 or QIY01277.1 or QIY00188.1.
- L-Lactate [extracellular space] + H+ [extracellular space] ⇌ H+ [cytosol] + L-Lactate [cytosol]. L-lactate reversible transport via proton symport, encoded by QIY01731.1.
- H2O [cytosol] + ATP [cytosol] + L-Glutamate [extracellular space] → ADP [cytosol] + Phosphate [cytosol] + L-Glutamate [cytosol] + H+ [cytosol]. ATP phosphohydrolase (polar-amino-acid-importing) (EC 3.6.3.21), encoded by QIY01189.1 or QIY00449.1 or QIY00452.1 or QIY01192.1 or QIY00450.1 or QIY01190.1 or QIY01191.1 or QIY00451.1.
- Isethionate [extracellular space] + H2O [cytosol] + ATP [cytosol] → Isethionate [cytosol] + ADP [cytosol] + Phosphate [cytosol] + H+ [cytosol]. Isethionate transport via ABC system, encoded by QIY01813.1.
- butanesulfonate [extracellular space] + H2O [cytosol] + ATP [cytosol] → butanesulfonate [cytosol] + ADP [cytosol] + Phosphate [cytosol] + H+ [cytosol]. butanesulfonate transport via ABC system, encoded by QIY01813.1.
- Ectoine [extracellular space] + H2O [cytosol] + ATP [cytosol] → Ectoine [cytosol] + ADP [cytosol] + Phosphate [cytosol] + H+ [cytosol]. ecotine transport in via ABC system, encoded by QIX99143.1 or QIX99144.1 or QIX99141.1 or QIX99142.1.
- BET [extracellular space] + H2O [cytosol] + ATP [cytosol] → BET [cytosol] + ADP [cytosol] + Phosphate [cytosol] + H+ [cytosol]. Glycine betaine transport via ABC system (EC 3.A.1.12.-), encoded by QIY02546.1 or QIX99709.1.
- Phosphate [cytosol] + H+ [cytosol] → Phosphate [extracellular space] + H+ [extracellular space]. Inorganic phosphate transporter (EC 2.A.20.-.-), encoded by QIY02134.1.
- Sulfate [extracellular space] + H2O [cytosol] + ATP [cytosol] → ADP [cytosol] + Phosphate [cytosol] + Sulfate [cytosol] + H+ [cytosol]. sulfate-transporting ATPase (EC 3.6.3.25), encoded by QIX99491.1 and QIX99490.1 and QIX99489.1 and QIX99492.1.
- Sulfate [extracellular space] + H+ [extracellular space] ⇌ Sulfate [cytosol] + H+ [cytosol]. sulfate transport in via proton symport (EC 2.A.53.-.-), encoded by QIX98969.1.
- H+ [cytosol] + Na+ [extracellular space] ⇌ H+ [extracellular space] + Na+ [cytosol]. Proton sodium antiport, encoded by QIY01077.1.
- L-Proline [extracellular space] + H2O [cytosol] + ATP [cytosol] → ADP [cytosol] + Phosphate [cytosol] + H+ [cytosol] + L-Proline [cytosol]. nonpolar-amino-acid-transporting ATPase (EC 3.6.3.22), encoded by QIY02546.1 or QIX99709.1.
- Myristic acid [extracellular space] + H+ [extracellular space] ⇌ H+ [cytosol] + Myristic acid [cytosol]. Tetradecanoate transport via proton symport, encoded by QIY02465.1.
- Co2+ [cytosol] ⇌ Co2+ [extracellular space]. cobalt (Co+2) transport via diffusion (extracellular to periplasm), encoded by QIY02482.1.
- 2 H+ [cytosol] + Nitrate [cytosol] + Ubiquinol-8 [cytosol] → Nitrite [cytosol] + H2O [cytosol] + 2 H+ [extracellular space] + Ubiquinone-8 [cytosol]. Nitrate reductase (Ubiquinol-8) (periplasm) (EC 1.7.99.4), encoded by QIX98620.1 and QIX98619.1.
- Cytochrome-C-red [cytosol] + 3 H+ [extracellular space] + Nitrate [cytosol] ⇌ Cytochrome-C-ox [cytosol] + H2O [cytosol] + Nitrite [cytosol]. Nitrate reductase cytochrome-c type (2 protons translocated), encoded by QIX98620.1 or QIX98619.1 or QIX98621.1.
- L-Methionine S-oxide [extracellular space] + H2O [cytosol] + ATP [cytosol] → ADP [cytosol] + Phosphate [cytosol] + H+ [cytosol] + L-Methionine S-oxide [cytosol]. L-methionine S-oxide transport via ABC system, encoded by QIY01185.1 and QIY00090.1 and (QIY02994.1 or QIY00089.1 or QIY00422.1 or QIY01255.1).
- Hg2+ [cytosol] + H2O [cytosol] + ATP [cytosol] → Hg2+ [extracellular space] + ADP [cytosol] + Phosphate [cytosol] + H+ [cytosol]. Mercury (Hg+2) ABC transporter (periplasm), encoded by QIX98883.1 or QIY03158.1.
- L-Cysteate [extracellular space] + H2O [cytosol] + ATP [cytosol] → L-Cysteate [cytosol] + ADP [cytosol] + Phosphate [cytosol] + H+ [cytosol]. cysteate transport via ABC system, encoded by QIY01813.1.
- Phosphate [extracellular space] + 3 Na+ [extracellular space] ⇌ Phosphate [cytosol] + 3 Na+ [cytosol]. phosphate transport in/out via three Na+ symporter (EC 2.A.58.-.-), encoded by QIY02675.1.
- MOPS [extracellular space] + H2O [cytosol] + ATP [cytosol] → MOPS [cytosol] + ADP [cytosol] + Phosphate [cytosol] + H+ [cytosol]. MOPS transport via ABC system, encoded by QIY01813.1.
- 0.5 O2 [cytosol] + 2 H+ [cytosol] + Menaquinol 8 [cytosol] → H2O [cytosol] + 2 H+ [extracellular space] + Menaquinone 8 [cytosol]. cytochrome oxidase bd (menaquinol-8: 2 protons) (periplasm), encoded by QIX99946.1 or QIY03166.1 or QIY00401.1 or QIY00752.1 or QIY02027.1 or QIY02051.1 or QIY02029.1 or QIY02049.1 or QIY00751.1 or QIY00400.1 or QIX99945.1 or QIY01986.1 or QIX99603.1 or QIY02048.1 or QIY02030.1 or QIY02028.1 or QIY02050.1.
- Sulfoacetate [extracellular space] + H2O [cytosol] + ATP [cytosol] → Sulfoacetate [cytosol] + ADP [cytosol] + Phosphate [cytosol] + H+ [cytosol]. sulfoacetate transport via ABC system, encoded by QIY01813.1.
- 0.5 O2 [cytosol] + 6 H+ [cytosol] + 2 Cytochrome c2+ [cytosol] → H2O [cytosol] + 4 H+ [extracellular space] + 2 Cytochrome c3+ [cytosol]. cytochrome-c oxidase (H+/e- = 2) (EC 1.9.3.1), encoded by (QIY00574.1 or QIY00711.1) and QIY00712.1 and QIY00709.1.
- H2S2O3 [extracellular space] + H2O [cytosol] + ATP [cytosol] → ADP [cytosol] + Phosphate [cytosol] + H+ [cytosol] + H2S2O3 [cytosol]. thiosulfate transport via ABC system (EC 3.6.3.25, 7.3.2.d), encoded by QIX99489.1 or QIX99492.1.
- L-Isoleucine [extracellular space] + H2O [cytosol] + ATP [cytosol] → ADP [cytosol] + Phosphate [cytosol] + H+ [cytosol] + L-Isoleucine [cytosol]. nonpolar-amino-acid-transporting ATPase (EC 3.6.3.22), encoded by QIY02982.1 or QIY01891.1 or QIX99268.1 or QIY01228.1 or QIY00472.1 or QIY01894.1 or QIY02985.1 or QIX99265.1 or QIY01226.1 or QIX99267.1 or QIY01892.1 or QIY02983.1 or QIX99266.1 or QIY01893.1 or QIY02984.1 or QIY01227.1 or QIY01565.1 or QIY00590.1 or QIY00592.1 or QIY02981.1 or QIY02974.1 or QIY01564.1 or QIY01566.1.
- BIOT [extracellular space] + H2O [cytosol] + ATP [cytosol] → ADP [cytosol] + Phosphate [cytosol] + H+ [cytosol] + BIOT [cytosol]. Biotin ABC transporter, encoded by QIX99717.1 or QIX99715.1 or QIX99716.1.
- Vitamin B12 [extracellular space] + H2O [cytosol] + ATP [cytosol] → Vitamin B12 [cytosol] + ADP [cytosol] + Phosphate [cytosol] + H+ [cytosol]. Vitamin ABC transport, encoded by QIY00360.1.
- Choline [extracellular space] + H+ [extracellular space] ⇌ H+ [cytosol] + Choline [cytosol]. choline transport via proton symport (periplasm), encoded by QIX99789.1.
- methanesulfonate [extracellular space] + H2O [cytosol] + ATP [cytosol] → methanesulfonate [cytosol] + ADP [cytosol] + Phosphate [cytosol] + H+ [cytosol]. methanesulfonate transport via ABC system, encoded by QIY01813.1.
- Uracil [extracellular space] + H+ [extracellular space] ⇌ H+ [cytosol] + Uracil [cytosol]. Uracil permease (EC 2.A.40.-.-), encoded by QIY02192.1.
- L-Glutamine [extracellular space] + H2O [cytosol] + ATP [cytosol] → ADP [cytosol] + Phosphate [cytosol] + L-Glutamine [cytosol] + H+ [cytosol]. ATP phosphohydrolase (polar-amino-acid-importing) (EC 3.6.3.21, 7.4.2.1), encoded by QIY02922.1 or QIY02923.1 or QIY03028.1 or QIY02921.1.
- L-Valine [extracellular space] + H2O [cytosol] + ATP [cytosol] → ADP [cytosol] + Phosphate [cytosol] + H+ [cytosol] + L-Valine [cytosol]. nonpolar-amino-acid-transporting ATPase (EC 3.6.3.22), encoded by QIY02982.1 or QIY01891.1 or QIX99268.1 or QIY01228.1 or QIY00472.1 or QIY01894.1 or QIY02985.1 or QIX99265.1 or QIY01226.1 or QIX99267.1 or QIY01892.1 or QIY02983.1 or QIX99266.1 or QIY01893.1 or QIY02984.1 or QIY01227.1 or QIY01565.1 or QIY00590.1 or QIY00592.1 or QIY02981.1 or QIY02974.1 or QIY01564.1 or QIY01566.1.
- ocdca [extracellular space] + H+ [extracellular space] ⇌ H+ [cytosol] + ocdca [cytosol]. Octadecanoate transport via proton symport, encoded by QIY02465.1.
- K+ [extracellular space] ⇌ K+ [cytosol]. Potassium uptake (EC 1.A.1.-.-), encoded by QIY02526.1.
- Thymine [extracellular space] + H+ [extracellular space] ⇌ Thymine [cytosol] + H+ [cytosol]. thymine transport in/out via proton symport, encoded by QIY02192.1.
- L-Cystine [extracellular space] + H2O [cytosol] + ATP [cytosol] ⇌ L-Cystine [cytosol] + ADP [cytosol] + Phosphate [cytosol] + H+ [cytosol]. L-cystine transport via ABC system (EC 3.A.1.3.-), encoded by QIX98886.1 or QIX98885.1 or QIX98884.1.
- GSH [extracellular space] + H2O [cytosol] + ATP [cytosol] → ADP [cytosol] + Phosphate [cytosol] + GSH [cytosol] + H+ [cytosol]. Reduced glutathione via ABC system (periplasm) (EC 7.4.2.i), encoded by QIX99632.1 or QIX99633.1 or QIX99635.1 or QIX99634.1.
- Glycerol [extracellular space] + H2O [cytosol] + ATP [cytosol] → ADP [cytosol] + Phosphate [cytosol] + H+ [cytosol] + Glycerol [cytosol]. TRANS-RXNAVI-26732, encoded by QIY02846.1 or QIY02847.1 or QIY02844.1 or QIY02845.1 or QIY02849.1.
- Calomide [extracellular space] + H2O [cytosol] + ATP [cytosol] → ADP [cytosol] + Phosphate [cytosol] + H+ [cytosol] + Calomide [cytosol]. Adenosylcobalamin transport via ABC system (periplasm) (EC 3.6.3.33), encoded by QIY00360.1.
- fe3 [extracellular space] + H2O [cytosol] + ATP [cytosol] → ADP [cytosol] + Phosphate [cytosol] + H+ [cytosol] + fe3 [cytosol]. ATP phosphohydrolase (ferric-ion-transporting) (EC 3.6.3.30, 7.2.2.e), no gene assigned.
- O2 [extracellular space] ⇌ O2 [cytosol]. O2 transport via diffusion, no gene assigned.
- Methanol [extracellular space] ⇌ Methanol [cytosol]. Methanol diffusion, no gene assigned.
- CO2 [extracellular space] ⇌ CO2 [cytosol]. CO2 transporter via diffusion, no gene assigned.
- H+ [extracellular space] + Thiamine phosphate [extracellular space] → H+ [cytosol] + Thiamine phosphate [cytosol]. Trimetaphosphate transport in via proton symport, no gene assigned.
- Mn2+ [extracellular space] + H+ [extracellular space] → Mn2+ [cytosol] + H+ [cytosol]. manganese transport in via proton symport (EC 2.A.55.-.-), no gene assigned.
- H+ [cytosol] + 2 Cl- [extracellular space] → H+ [extracellular space] + 2 Cl- [cytosol]. Chloride/proton antiport, no gene assigned.
- H+ [cytosol] + fe3 [extracellular space] → H+ [extracellular space] + fe3 [cytosol]. TRANS-RXNBWI-115525, no gene assigned.
- H+ [extracellular space] + Fe2+ [extracellular space] → H+ [cytosol] + Fe2+ [cytosol]. Transport of Fe2+, no gene assigned.
- Cu2+ [extracellular space] + H2O [cytosol] + ATP [cytosol] → Cu2+ [cytosol] + ADP [cytosol] + Phosphate [cytosol] + H+ [cytosol]. Copper transport via ABC system, encoded by QIY02581.1 or QIX98883.1 or QIY03158.1.
- H2O [cytosol] + ATP [cytosol] + Cu2+ [cytosol] → ADP [cytosol] + Phosphate [cytosol] + Cu2+ [extracellular space] + H+ [cytosol]. Copper-transporting ATPase (EC 3.6.3.-, 3.6.3.4, 3.A.3.-.-), encoded by QIY02581.1 or QIX98883.1 or QIY03158.1.
- L-Lysine [extracellular space] + H+ [extracellular space] ⇌ L-Lysine [cytosol] + H+ [cytosol]. L-lysine transport in via proton symport (periplasm), encoded by QIY03208.1.
- L-Lysine [cytosol] + H+ [extracellular space] ⇌ L-Lysine [extracellular space] + H+ [cytosol]. L-lysine transport out via proton antiport reversible, encoded by QIY00178.1 or QIX98866.1 or QIY01121.1 or QIX99012.1 or QIY00810.1 or QIY00783.1 or QIX99903.1.
- Mg [cytosol] ⇌ Mg [extracellular space]. magnesium transport in/out via permease (no H+) (EC 1.A.35.-.-), encoded by QIY02482.1.
- H2O [cytosol] + ATP [cytosol] + Mg [extracellular space] → ADP [cytosol] + Phosphate [cytosol] + H+ [cytosol] + Mg [cytosol]. Mg2+-importing ATPase (EC 3.6.3.2, 7.2.2.m), no gene assigned.